One subsystem of EMBL GEMs Acinetobacter baumannii AB030, a genome-scale metabolic model of Acinetobacter baumannii AB030: 13 reactions and 18 genes.
The model file names no subsystems; reactions are grouped by the subsystem or pathway that their identifiers have in BiGG, VMH, KEGG or MetaCyc, so a group may be only a fragment of its pathway.

1. Aspartate kinase, EC 2.7.2.4
   L-Aspartate + ATP <-> 4-Phospho-L-aspartate + ADP  (cytosol)
   Genes: WP_001185176.1

2. Aspartate-semialdehyde dehydrogenase, EC 1.2.1.11
   L-Aspartate 4-semialdehyde + NADP+ + Phosphate <-> 4-Phospho-L-aspartate + H+ + NADPH  (cytosol)
   Genes: WP_042791561.1

3. L-allo-threonine dehydrogenase, EC 1.1.1.381
   L-Allo-threonine + NADP+ <-> L-2-Amino-3-oxobutanoate + H+ + NADPH  (cytosol)
   Genes: WP_000880597.1

4. Homoserine dehydrogenase (NADPH), EC 1.1.1.3
   L-Homoserine + NADP+ <-> L-Aspartate 4-semialdehyde + H+ + NADPH  (cytosol)
   Genes: WP_000822386.1

5. Dihydrodipicolinate synthase
   L-Aspartate 4-semialdehyde + Pyruvate -> 2,3-Dihydrodipicolinate + H+ + 2 H2O  (cytosol)
   Genes: WP_000050871.1 or WP_000065199.1 or WP_000193598.1 or WP_000772980.1

6. Dihydrodipicolinate reductase (NADPH), EC 1.3.1.26
   2,3-Dihydrodipicolinate + H+ + NADPH -> NADP+ + 2,3,4,5-Tetrahydrodipicolinate  (cytosol)
   Genes: WP_001271385.1

7. Tetrahydrodipicolinate succinylase, EC 2.3.1.117
   H2O + Succinyl-CoA + 2,3,4,5-Tetrahydrodipicolinate -> CoA + N-Succinyl-2-L-amino-6-oxoheptanedioate  (cytosol)
   Genes: dapD or WP_000380745.1

8. Succinyldiaminopimelate transaminase, EC 2.6.1.17
   2-Oxoglutarate + N-Succinyl-LL-2,6-diaminoheptanedioate <-> L-Glutamate + N-Succinyl-2-L-amino-6-oxoheptanedioate  (cytosol)
   Genes: WP_024437390.1 or WP_024437436.1

9. Homoserine kinase, EC 2.7.1.39
   ATP + L-Homoserine -> ADP + H+ + O-Phospho-L-homoserine  (cytosol)
   Genes: WP_000118181.1

10. Threonine synthase, EC 4.2.3.1
   H2O + O-Phospho-L-homoserine -> Phosphate + L-Threonine  (cytosol)
   Genes: WP_000063593.1

11. Succinyl-diaminopimelate desuccinylase, EC 3.5.1.18
   H2O + N-Succinyl-LL-2,6-diaminoheptanedioate -> LL-2,6-Diaminoheptanedioate + Succinate  (cytosol)
   Genes: WP_001016582.1

12. Diaminopimelate epimerase, EC 5.1.1.7
   LL-2,6-Diaminoheptanedioate <-> Meso-2,6-Diaminoheptanedioate  (cytosol)
   Genes: WP_000923485.1

13. Diaminopimelate decarboxylase, EC 4.1.1.20
   Meso-2,6-Diaminoheptanedioate + H+ -> CO2 + L-Lysine  (cytosol)
   Genes: WP_000011145.1

Subsystem: Threonine and Lysine Metabolism